One subsystem of AGORA2 Enterococcus faecium VAN 345, a genome-scale metabolic model of Enterococcus faecium VAN 345, version 2.01: 101 reactions and 6 genes.

1. 2-methylpropionyl-ACPmalonyl-[acyl-carrier-protein] C-acyltransferase (decarboxylating), EC 2.3.1.41
   2-methylpropionyl-ACP,isobutyryl-ACP + H+ + Malonyl-[acyl-carrier protein] => 4-methyl-3-oxo-pentanoyl-ACP + acyl carrier protein + CO2  (cytosol)
   Genes: SM3_RS08945 and SM3_RS08925

2. 4-methyl-3-oxo-pentanoyl-ACPNADP+ oxidoreductase, EC 1.1.1.100
   4-methyl-3-oxo-pentanoyl-ACP + H+ + NADPH <=> 4-methyl-3-hydroxy-pentanoyl-ACP + NADP+  (cytosol)
   Genes: SM3_RS04890 or SM3_RS08940

3. 3-methylbutanoyl-ACPmalonyl-[acyl-carrier-protein] C-acyltransferase (decarboxylating), EC 2.3.1.41
   3-methylbutanoyl-ACP,isovaleryl-ACP + H+ + Malonyl-[acyl-carrier protein] => 5-methyl-3-oxo-hexanoyl-ACP + acyl carrier protein + CO2  (cytosol)
   Genes: SM3_RS08925 and SM3_RS08945

4. 5-methyl-3-oxo-hexanoyl-ACPNADP+ oxidoreductase, EC 1.1.1.100
   5-methyl-3-oxo-hexanoyl-ACP + H+ + NADPH <=> 5-methyl-3-hydroxy-hexanoyl-ACP + NADP+  (cytosol)
   Genes: SM3_RS08940 or SM3_RS04890

5. 5-methyl-3-hydroxy-hexanoyl-ACP hydro-lyase, EC 4.2.1.59
   5-methyl-3-hydroxy-hexanoyl-ACP => 5-methyl-trans-hex-2-enoyl-ACP + H2O  (cytosol)

6. 5-methyl-trans-hex-2-enoyl-ACPNAD+ oxidoreductase (A-specific), EC 1.3.1.9
   5-methyl-trans-hex-2-enoyl-ACP + H+ + NADH => 5-methyl-hexanoyl-ACP + NAD+  (cytosol)
   Genes: SM3_RS15020

7. 5-methyl-hexanoyl-ACPmalonyl-[acyl-carrier-protein] C-acyltransferase (decarboxylating), EC 2.3.1.41
   5-methyl-hexanoyl-ACP + H+ + Malonyl-[acyl-carrier protein] => 7-methyl-3-oxo-octanoyl-ACP + acyl carrier protein + CO2  (cytosol)
   Genes: SM3_RS08945 and SM3_RS08925

8. 7-methyl-3-oxo-octanoyl-ACPNADP+ oxidoreductase, EC 1.1.1.100
   7-methyl-3-oxo-octanoyl-ACP + H+ + NADPH <=> 7-methyl-3-hydroxy-octanoyl-ACP + NADP+  (cytosol)
   Genes: SM3_RS08940 or SM3_RS04890

9. 7-methyl-3-hydroxy-octanoyl-ACP hydro-lyase, EC 4.2.1.59
   7-methyl-3-hydroxy-octanoyl-ACP => 7-methyl-trans-oct-2-enoyl-ACP + H2O  (cytosol)

10. 7-methyl-trans-oct-2-enoyl-ACPNAD+ oxidoreductase (A-specific), EC 1.3.1.9
   7-methyl-trans-oct-2-enoyl-ACP + H+ + NADH => 7-methyl-octanoyl-ACP + NAD+  (cytosol)
   Genes: SM3_RS15020

11. 7-methyl-octanoyl-ACPmalonyl-[acyl-carrier-protein] C-acyltransferase (decarboxylating), EC 2.3.1.41
   7-methyl-octanoyl-ACP + H+ + Malonyl-[acyl-carrier protein] => 9-methyl-3-oxo-decanoyl-ACP + acyl carrier protein + CO2  (cytosol)
   Genes: SM3_RS08945 and SM3_RS08925

12. 9-methyl-3-oxo-decanoyl-ACPNADP+ oxidoreductase, EC 1.1.1.100
   9-methyl-3-oxo-decanoyl-ACP + H+ + NADPH <=> 9-methyl-3-hydroxy-decanoyl-ACP + NADP+  (cytosol)
   Genes: SM3_RS04890 or SM3_RS08940

13. 9-methyl-3-hydroxy-decanoyl-ACP hydro-lyase, EC 4.2.1.59
   9-methyl-3-hydroxy-decanoyl-ACP => 9-methyl-trans-dec-2-enoyl-ACP + H2O  (cytosol)

14. 9-methyl-trans-dec-2-enoyl-ACPNAD+ oxidoreductase (A-specific), EC 1.3.1.9
   9-methyl-trans-dec-2-enoyl-ACP + H+ + NADH => 9-methyl-decanoyl-ACP + NAD+  (cytosol)
   Genes: SM3_RS15020

15. 9-methyl-decanoyl-ACPmalonyl-[acyl-carrier-protein] C-acyltransferase (decarboxylating), EC 2.3.1.41
   9-methyl-decanoyl-ACP + H+ + Malonyl-[acyl-carrier protein] => 11-methyl-3-oxo-dodecanoyl-ACP + acyl carrier protein + CO2  (cytosol)
   Genes: SM3_RS08925 and SM3_RS08945

16. 11-methyl-3-oxo-dodecanoyl-ACPNADP+ oxidoreductase, EC 1.1.1.100
   11-methyl-3-oxo-dodecanoyl-ACP + H+ + NADPH <=> 11-methyl-3-hydroxy-dodecanoyl-ACP + NADP+  (cytosol)
   Genes: SM3_RS08940 or SM3_RS04890

17. 11-methyl-3-hydroxy-dodecanoyl-ACP hydro-lyase, EC 4.2.1.59
   11-methyl-3-hydroxy-dodecanoyl-ACP => 11-methyl-trans-dodec-2-enoyl-ACP + H2O  (cytosol)

18. 11-methyl-trans-dodec-2-enoyl-ACPNAD+ oxidoreductase (A-specific), EC 1.3.1.9
   11-methyl-trans-dodec-2-enoyl-ACP + H+ + NADH => 11-methyl-dodecanoyl-ACP + NAD+  (cytosol)
   Genes: SM3_RS15020

19. 11-methyl-dodecanoyl-ACPmalonyl-[acyl-carrier-protein] C-acyltransferase (decarboxylating), EC 2.3.1.41
   11-methyl-dodecanoyl-ACP + H+ + Malonyl-[acyl-carrier protein] => 13-methyl-3-oxo-tetra-decanoyl-ACP + acyl carrier protein + CO2  (cytosol)
   Genes: SM3_RS08925 and SM3_RS08945

20. 13-methyl-3-oxo-tetra-decanoyl-ACPNADP+ oxidoreductase, EC 1.1.1.100
   13-methyl-3-oxo-tetra-decanoyl-ACP + H+ + NADPH <=> 13-methyl-3-hydroxy-tetra-decanoyl-ACP + NADP+  (cytosol)
   Genes: SM3_RS04890 or SM3_RS08940

21. 13-methyl-3-hydroxy-tetra-decanoyl-ACP hydro-lyase, EC 4.2.1.59
   13-methyl-3-hydroxy-tetra-decanoyl-ACP => 13-methyl-trans-tetra-dec-2-enoyl-ACP + H2O  (cytosol)

22. 13-methyl-trans-tetra-dec-2-enoyl-ACPNAD+ oxidoreductase (A-specific), EC 1.3.1.9
   13-methyl-trans-tetra-dec-2-enoyl-ACP + H+ + NADH => 13-methyl-tetra-decanoyl-ACP + NAD+  (cytosol)
   Genes: SM3_RS15020

23. 13-methyl-tetra-decanoyl-ACPmalonyl-[acyl-carrier-protein] C-acyltransferase (decarboxylating), EC 2.3.1.41
   13-methyl-tetra-decanoyl-ACP + H+ + Malonyl-[acyl-carrier protein] => 15-methyl-3-oxo-hexa-decanoyl-ACP + acyl carrier protein + CO2  (cytosol)
   Genes: SM3_RS08925 and SM3_RS08945

24. 15-methyl-3-oxo-hexa-decanoyl-ACPNADP+ oxidoreductase, EC 1.1.1.100
   15-methyl-3-oxo-hexa-decanoyl-ACP + H+ + NADPH <=> 15-methyl-3-hydroxy-hexa-decanoyl-ACP + NADP+  (cytosol)
   Genes: SM3_RS08940 or SM3_RS04890

25. 15-methyl-3-hydroxy-hexa-decanoyl-ACP hydro-lyase, EC 4.2.1.59
   15-methyl-3-hydroxy-hexa-decanoyl-ACP => 15-methyl-trans-hexa-dec-2-enoyl-ACP + H2O  (cytosol)

26. 15-methyl-trans-hexa-dec-2-enoyl-ACPNAD+ oxidoreductase (A-specific), EC 1.3.1.9
   15-methyl-trans-hexa-dec-2-enoyl-ACP + H+ + NADH => 15-methyl-hexa-decanoyl-ACP + NAD+  (cytosol)
   Genes: SM3_RS15020

27. 4-methyl-3-oxo-hexanoyl-ACPmalonyl-[acyl-carrier-protein] C-acyltransferase (decarboxylating), EC 2.3.1.41
   2-methylbutanoyl-ACP,2-methylbutyryl-ACP + H+ + Malonyl-[acyl-carrier protein] => 4-methyl-3-oxo-hexanoyl-ACP + acyl carrier protein + CO2  (cytosol)
   Genes: SM3_RS08925 and SM3_RS08945

28. 4-methyl-3-oxo-hexanoyl-ACPNADP+ oxidoreductase, EC 1.1.1.100
   4-methyl-3-oxo-hexanoyl-ACP + H+ + NADPH <=> 4-methyl-3-hydroxy-hexanoyl-ACP + NADP+  (cytosol)
   Genes: SM3_RS04890 or SM3_RS08940

29. 4-methyl-3-hydroxy-hexanoyl-ACP hydro-lyase, EC 4.2.1.59
   4-methyl-3-hydroxy-hexanoyl-ACP => 4-methyl-trans-hex-2-enoyl-ACP + H2O  (cytosol)

30. 4-methyl-trans-hex-2-enoyl-ACPNAD+ oxidoreductase (A-specific), EC 1.3.1.9
   4-methyl-trans-hex-2-enoyl-ACP + H+ + NADH => 4-methyl-hexanoyl-ACP + NAD+  (cytosol)
   Genes: SM3_RS15020

31. 4-methyl-hexanoyl-ACPmalonyl-[acyl-carrier-protein] C-acyltransferase (decarboxylating), EC 2.3.1.41
   4-methyl-hexanoyl-ACP + H+ + Malonyl-[acyl-carrier protein] => 6-methyl-3-oxo-octanoyl-ACP + acyl carrier protein + CO2  (cytosol)
   Genes: SM3_RS08925 and SM3_RS08945

32. 6-methyl-3-oxo-octanoyl-ACPNADP+ oxidoreductase, EC 1.1.1.100
   6-methyl-3-oxo-octanoyl-ACP + H+ + NADPH <=> 6-methyl-3-hydroxy-octanoyl-ACP + NADP+  (cytosol)
   Genes: SM3_RS08940 or SM3_RS04890

33. 6-methyl-3-hydroxy-octanoyl-ACP hydro-lyase, EC 4.2.1.59
   6-methyl-3-hydroxy-octanoyl-ACP => 6-methyl-trans-oct-2-enoyl-ACP + H2O  (cytosol)

34. 6-methyl-trans-oct-2-enoyl-ACPNAD+ oxidoreductase (A-specific), EC 1.3.1.9
   6-methyl-trans-oct-2-enoyl-ACP + H+ + NADH => 6-methyl-octanoyl-ACP + NAD+  (cytosol)
   Genes: SM3_RS15020

35. 6-methyl-octanoyl-ACPmalonyl-[acyl-carrier-protein] C-acyltransferase (decarboxylating), EC 2.3.1.41
   6-methyl-octanoyl-ACP + H+ + Malonyl-[acyl-carrier protein] => 8-methyl-3-oxo-decanoyl-ACP + acyl carrier protein + CO2  (cytosol)
   Genes: SM3_RS08925 and SM3_RS08945

36. 8-methyl-3-oxo-decanoyl-ACPNADP+ oxidoreductase, EC 1.1.1.100
   8-methyl-3-oxo-decanoyl-ACP + H+ + NADPH <=> 8-methyl-3-hydroxy-decanoyl-ACP + NADP+  (cytosol)
   Genes: SM3_RS04890 or SM3_RS08940

37. 8-methyl-3-hydroxy-decanoyl-ACP hydro-lyase, EC 4.2.1.59
   8-methyl-3-hydroxy-decanoyl-ACP => 8-methyl-trans-dec-2-enoyl-ACP + H2O  (cytosol)

38. 8-methyl-trans-dec-2-enoyl-ACPNAD+ oxidoreductase (A-specific), EC 1.3.1.9
   8-methyl-trans-dec-2-enoyl-ACP + H+ + NADH => 8-methyl-decanoyl-ACP + NAD+  (cytosol)
   Genes: SM3_RS15020

39. 8-methyl-decanoyl-ACPmalonyl-[acyl-carrier-protein] C-acyltransferase (decarboxylating), EC 2.3.1.41
   8-methyl-decanoyl-ACP + H+ + Malonyl-[acyl-carrier protein] => 10-methyl-3-oxo-dodecanoyl-ACP + acyl carrier protein + CO2  (cytosol)
   Genes: SM3_RS08945 and SM3_RS08925

40. 10-methyl-3-oxo-dodecanoyl-ACPNADP+ oxidoreductase, EC 1.1.1.100
   10-methyl-3-oxo-dodecanoyl-ACP + H+ + NADPH <=> 10-methyl-3-hydroxy-dodecanoyl-ACP + NADP+  (cytosol)
   Genes: SM3_RS04890 or SM3_RS08940

41. 10-methyl-3-hydroxy-dodecanoyl-ACP hydro-lyase, EC 4.2.1.59
   10-methyl-3-hydroxy-dodecanoyl-ACP => 10-methyl-trans-dodec-2-enoyl-ACP + H2O  (cytosol)

42. 10-methyl-trans-dodec-2-enoyl-ACPNAD+ oxidoreductase (A-specific), EC 1.3.1.9
   10-methyl-trans-dodec-2-enoyl-ACP + H+ + NADH => 10-methyl-dodecanoyl-ACP + NAD+  (cytosol)
   Genes: SM3_RS15020

43. 10-methyl-dodecanoyl-ACPmalonyl-[acyl-carrier-protein] C-acyltransferase (decarboxylating), EC 2.3.1.41
   10-methyl-dodecanoyl-ACP + H+ + Malonyl-[acyl-carrier protein] => 12-methyl-3-oxo-tetra-decanoyl-ACP + acyl carrier protein + CO2  (cytosol)
   Genes: SM3_RS08945 and SM3_RS08925

44. 12-methyl-3-oxo-tetra-decanoyl-ACPNADP+ oxidoreductase, EC 1.1.1.100
   12-methyl-3-oxo-tetra-decanoyl-ACP + H+ + NADPH <=> 12-methyl-3-hydroxy-tetra-decanoyl-ACP + NADP+  (cytosol)
   Genes: SM3_RS04890 or SM3_RS08940

45. 12-methyl-3-hydroxy-tetra-decanoyl-ACP hydro-lyase, EC 4.2.1.59
   12-methyl-3-hydroxy-tetra-decanoyl-ACP => 12-methyl-trans-tetra-dec-2-enoyl-ACP + H2O  (cytosol)

46. 12-methyl-trans-tetra-dec-2-enoyl-ACPNAD+ oxidoreductase (A-specific), EC 1.3.1.9
   12-methyl-trans-tetra-dec-2-enoyl-ACP + H+ + NADH => 12-methyl-tetra-decanoyl-ACP + NAD+  (cytosol)
   Genes: SM3_RS15020

47. 12-methyl-tetra-decanoyl-ACPmalonyl-[acyl-carrier-protein] C-acyltransferase (decarboxylating), EC 2.3.1.41
   12-methyl-tetra-decanoyl-ACP + H+ + Malonyl-[acyl-carrier protein] => 14-methyl-3-oxo-hexa-decanoyl-ACP + acyl carrier protein + CO2  (cytosol)
   Genes: SM3_RS08925 and SM3_RS08945

48. 14-methyl-3-oxo-hexa-decanoyl-ACPNADP+ oxidoreductase, EC 1.1.1.100
   14-methyl-3-oxo-hexa-decanoyl-ACP + H+ + NADPH <=> 14-methyl-3-hydroxy-hexa-decanoyl-ACP + NADP+  (cytosol)
   Genes: SM3_RS08940 or SM3_RS04890

49. 14-methyl-3-hydroxy-hexa-decanoyl-ACP hydro-lyase, EC 4.2.1.59
   14-methyl-3-hydroxy-hexa-decanoyl-ACP => 14-methyl-trans-hexa-dec-2-enoyl-ACP + H2O  (cytosol)

50. 14-methyl-trans-hexa-dec-2-enoyl-ACPNAD+ oxidoreductase (A-specific), EC 1.3.1.9
   14-methyl-trans-hexa-dec-2-enoyl-ACP + H+ + NADH => 14-methyl-hexa-decanoyl-ACP + NAD+  (cytosol)
   Genes: SM3_RS15020

51. enoyl-[acyl-carrier-protein] reductase (NADH) (n-C10:0), EC 1.3.1.9
   H+ + NADH + trans-Dec-2-enoyl-[acyl-carrier protein] => Decanoyl-ACP (n-C10:0ACP) + NAD+  (cytosol)
   Genes: SM3_RS15020

52. 3-oxoacyl-[acyl-carrier-protein] synthase (n-C12:0), EC 2.3.1.41
   Decanoyl-ACP (n-C10:0ACP) + H+ + Malonyl-[acyl-carrier protein] => 3-Oxododecanoyl-[acyl-carrier protein] + acyl carrier protein + CO2  (cytosol)
   Genes: SM3_RS08925 and SM3_RS08945

53. 3-oxoacyl-[acyl-carrier-protein] reductase (n-C12:0), EC 1.1.1.100
   3-Oxododecanoyl-[acyl-carrier protein] + H+ + NADPH <=> (R)-3-Hydroxydodecanoyl-[acyl-carrier protein] + NADP+  (cytosol)
   Genes: SM3_RS08940 or SM3_RS04890

54. 10-methyl-trans-undec-2-enoyl-ACPNAD+ oxidoreductase (A-specific), EC 1.3.1.9
   10-methyl-trans-undec-2-enoyl-ACP + H+ + NADH => 10-methyl-undecanoyl-ACP + NAD+  (cytosol)
   Genes: SM3_RS15020

55. 10-methyl-undecanoyl-ACPmalonyl-[acyl-carrier-protein] C-acyltransferase (decarboxylating), EC 2.3.1.41
   10-methyl-undecanoyl-ACP + H+ + Malonyl-[acyl-carrier protein] => 12-methyl-3-oxo-tridecanoyl-ACP + acyl carrier protein + CO2  (cytosol)
   Genes: SM3_RS08945 and SM3_RS08925

56. 12-methyl-3-oxo-tridecanoyl-ACPNADP+ oxidoreductase, EC 1.1.1.100
   12-methyl-3-oxo-tridecanoyl-ACP + H+ + NADPH <=> 12-methyl-3-hydroxy-tridecanoyl-ACP + NADP+  (cytosol)
   Genes: SM3_RS04890 or SM3_RS08940

57. enoyl-[acyl-carrier-protein] reductase (NADH) (n-C12:0), EC 1.3.1.9
   H+ + NADH + trans-Dodec-2-enoyl-[acyl-carrier protein] => Dodecanoyl-ACP (n-C12:0ACP) + NAD+  (cytosol)
   Genes: SM3_RS15020

58. 3-oxoacyl-[acyl-carrier-protein] synthase (n-C14:0), EC 2.3.1.41
   Dodecanoyl-ACP (n-C12:0ACP) + H+ + Malonyl-[acyl-carrier protein] => 3-Oxotetradecanoyl-[acyl-carrier protein] + acyl carrier protein + CO2  (cytosol)
   Genes: SM3_RS08945 and SM3_RS08925

59. 3-oxoacyl-[acyl-carrier-protein] reductase (n-C14:0), EC 1.1.1.100
   3-Oxotetradecanoyl-[acyl-carrier protein] + H+ + NADPH <=> (R)-3-Hydroxytetradecanoyl-[acyl-carrier protein] + NADP+  (cytosol)
   Genes: SM3_RS04890 or SM3_RS08940

60. 12-methyl-trans-tridec-2-enoyl-ACPNAD+ oxidoreductase (A-specific), EC 1.3.1.9
   12-methyl-trans-tridec-2-enoyl-ACP + H+ + NADH => 12-methyl-tridecanoyl-ACP + NAD+  (cytosol)
   Genes: SM3_RS15020

61. 12-methyl-tridecanoyl-ACPmalonyl-[acyl-carrier-protein] C-acyltransferase (decarboxylating), EC 2.3.1.41
   12-methyl-tridecanoyl-ACP + H+ + Malonyl-[acyl-carrier protein] => 14-methyl-3-oxo-pentadecanoyl-ACP + acyl carrier protein + CO2  (cytosol)
   Genes: SM3_RS08945 and SM3_RS08925

62. 14-methyl-3-oxo-pentadecanoyl-ACPNADP+ oxidoreductase, EC 1.1.1.100
   14-methyl-3-oxo-pentadecanoyl-ACP + H+ + NADPH <=> 14-methyl-3-hydroxy-pentadecanoyl-ACP + NADP+  (cytosol)
   Genes: SM3_RS08940 or SM3_RS04890

63. enoyl-[acyl-carrier-protein] reductase (NADH) (n-C14:0), EC 1.3.1.9
   H+ + NADH + trans-Tetradec-2-enoyl-[acyl-carrier protein] => Myristoyl-ACP (n-C14:0ACP) + NAD+  (cytosol)
   Genes: SM3_RS15020

64. 3-oxoacyl-[acyl-carrier-protein] synthase (n-C16:0), EC 2.3.1.41
   H+ + Malonyl-[acyl-carrier protein] + Myristoyl-ACP (n-C14:0ACP) => 3-Oxohexadecanoyl-[acyl-carrier protein] + acyl carrier protein + CO2  (cytosol)
   Genes: SM3_RS08945 and SM3_RS08925

65. 3-oxoacyl-[acyl-carrier-protein] reductase (n-C16:0), EC 1.1.1.100
   3-Oxohexadecanoyl-[acyl-carrier protein] + H+ + NADPH <=> R-3-hydroxypalmitoyl-[acyl-carrier protein] + NADP+  (cytosol)
   Genes: SM3_RS04890 or SM3_RS08940

66. 14-methyl-trans-pentadec-2-enoyl-ACPNAD+ oxidoreductase (A-specific), EC 1.3.1.9
   14-methyl-trans-pentadec-2-enoyl-ACP + H+ + NADH => 14-methyl-pentadecanoyl-ACP + NAD+  (cytosol)
   Genes: SM3_RS15020

67. enoyl-[acyl-carrier-protein] reductase (NADH) (n-C16:0), EC 1.3.1.9
   H+ + NADH + trans-Hexadec-2-enoyl-[acyl-carrier protein] => NAD+ + Palmitoyl-ACP (n-C16:0ACP)  (cytosol)
   Genes: SM3_RS15020

68. 3-oxoacyl-[acyl-carrier-protein] synthase (n-C18:0), EC 2.3.1.41
   H+ + Malonyl-[acyl-carrier protein] + Palmitoyl-ACP (n-C16:0ACP) => 3-Oxooctadecanoyl-[acyl-carrier protein] + acyl carrier protein + CO2  (cytosol)
   Genes: SM3_RS08945 and SM3_RS08925

69. 3-oxoacyl-[acyl-carrier-protein] reductase (n-C18:0), EC 1.1.1.100
   3-Oxooctadecanoyl-[acyl-carrier protein] + H+ + NADPH <=> (R)-3-Hydroxyoctadecanoyl-[acyl-carrier protein] + NADP+  (cytosol)
   Genes: SM3_RS08940 or SM3_RS04890

70. enoyl-[acyl-carrier-protein] reductase (NADH) (n-C18:0), EC 1.3.1.9
   H+ + NADH + trans-octadec-2-enoyl-[acyl-carrier protein] => NAD+ + Octadecanoyl-ACP (n-C18:0ACP)  (cytosol)
   Genes: SM3_RS15020

71. enoyl-[acyl-carrier-protein] reductase (NADH) (n-C4:0), EC 1.3.1.9
   But-2-enoyl-[acyl-carrier protein] + H+ + NADH => Butyryl-ACP (n-C4:0ACP) + NAD+  (cytosol)
   Genes: SM3_RS15020

72. 3-oxoacyl-[acyl-carrier-protein] synthase (n-C6:0), EC 2.3.1.41
   Butyryl-ACP (n-C4:0ACP) + H+ + Malonyl-[acyl-carrier protein] => 3-Oxohexanoyl-[acyl-carrier protein] + acyl carrier protein + CO2  (cytosol)
   Genes: SM3_RS08925 and SM3_RS08945

73. 3-oxoacyl-[acyl-carrier-protein] reductase (n-C6:0), EC 1.1.1.100
   3-Oxohexanoyl-[acyl-carrier protein] + H+ + NADPH <=> (R)-3-Hydroxyhexanoyl-[acyl-carrier protein] + NADP+  (cytosol)
   Genes: SM3_RS08940 or SM3_RS04890

74. 4-methyl-trans-pent-2-enoyl-ACPNAD+ oxidoreductase (A-specific), EC 1.3.1.9
   4-methyl-trans-pent-2-enoyl-ACP + H+ + NADH => 4-methyl-pentanoyl-ACP + NAD+  (cytosol)
   Genes: SM3_RS15020

75. 4-methyl-pentanoyl-ACPmalonyl-[acyl-carrier-protein] C-acyltransferase (decarboxylating), EC 2.3.1.41
   4-methyl-pentanoyl-ACP + H+ + Malonyl-[acyl-carrier protein] => 6-methyl-3-oxo-heptanoyl-ACP + acyl carrier protein + CO2  (cytosol)
   Genes: SM3_RS08925 and SM3_RS08945

76. 6-methyl-3-oxo-heptanoyl-ACPNADP+ oxidoreductase, EC 1.1.1.100
   6-methyl-3-oxo-heptanoyl-ACP + H+ + NADPH <=> 6-methyl-3-hydroxy-heptanoyl-ACP + NADP+  (cytosol)
   Genes: SM3_RS04890 or SM3_RS08940

77. enoyl-[acyl-carrier-protein] reductase (NADH) (n-C6:0), EC 1.3.1.9
   H+ + NADH + trans-Hex-2-enoyl-[acyl-carrier protein] => Hexanoyl-ACP (n-C6:0ACP) + NAD+  (cytosol)
   Genes: SM3_RS15020

78. 3-oxoacyl-[acyl-carrier-protein] synthase (n-C8:0), EC 2.3.1.41
   H+ + Hexanoyl-ACP (n-C6:0ACP) + Malonyl-[acyl-carrier protein] => 3-Oxooctanoyl-[acyl-carrier protein] + acyl carrier protein + CO2  (cytosol)
   Genes: SM3_RS08945 and SM3_RS08925

79. 3-oxoacyl-[acyl-carrier-protein] reductase (n-C8:0), EC 1.1.1.100
   3-Oxooctanoyl-[acyl-carrier protein] + H+ + NADPH <=> (R)-3-Hydroxyoctanoyl-[acyl-carrier protein] + NADP+  (cytosol)
   Genes: SM3_RS08940 or SM3_RS04890

80. 6-methyl-trans-hept-2-enoyl-ACPNAD+ oxidoreductase (A-specific), EC 1.3.1.9
   6-methyl-trans-hept-2-enoyl-ACP + H+ + NADH => 6-methyl-heptanoyl-ACP + NAD+  (cytosol)
   Genes: SM3_RS15020

81. 6-methyl-heptanoyl-ACPmalonyl-[acyl-carrier-protein] C-acyltransferase (decarboxylating), EC 2.3.1.41
   6-methyl-heptanoyl-ACP + H+ + Malonyl-[acyl-carrier protein] => 8-methyl-3-oxo-nonanoyl-ACP + acyl carrier protein + CO2  (cytosol)
   Genes: SM3_RS08945 and SM3_RS08925

82. 8-methyl-3-oxo-nonanoyl-ACPNADP+ oxidoreductase, EC 1.1.1.100
   8-methyl-3-oxo-nonanoyl-ACP + H+ + NADPH <=> 8-methyl-3-hydroxy-nonanoyl-ACP + NADP+  (cytosol)
   Genes: SM3_RS04890 or SM3_RS08940

83. enoyl-[acyl-carrier-protein] reductase (NADH) (n-C8:0), EC 1.3.1.9
   H+ + NADH + trans-Oct-2-enoyl-[acyl-carrier protein] => NAD+ + Octanoyl-ACP (n-C8:0ACP)  (cytosol)
   Genes: SM3_RS15020

84. 3-oxoacyl-[acyl-carrier-protein] synthase (n-C10:0), EC 2.3.1.41
   H+ + Malonyl-[acyl-carrier protein] + Octanoyl-ACP (n-C8:0ACP) => 3-Oxodecanoyl-[acyl-carrier protein] + acyl carrier protein + CO2  (cytosol)
   Genes: SM3_RS08925 and SM3_RS08945

85. 3-oxoacyl-[acyl-carrier-protein] reductase (n-C10:0), EC 1.1.1.100
   3-Oxodecanoyl-[acyl-carrier protein] + H+ + NADPH <=> (R)-3-Hydroxydecanoyl-[acyl-carrier protein] + NADP+  (cytosol)
   Genes: SM3_RS08940 or SM3_RS04890

86. 8-methyl-trans-non-2-enoyl-ACPNAD+ oxidoreductase (A-specific), EC 1.3.1.9
   8-methyl-trans-non-2-enoyl-ACP + H+ + NADH => 8-methyl-nonanoyl-ACP + NAD+  (cytosol)
   Genes: SM3_RS15020

87. 8-methyl-nonanoyl-ACPmalonyl-[acyl-carrier-protein] C-acyltransferase (decarboxylating), EC 2.3.1.41
   8-methyl-nonanoyl-ACP + H+ + Malonyl-[acyl-carrier protein] => 10-methyl-3-oxo-undecanoyl-ACP + acyl carrier protein + CO2  (cytosol)
   Genes: SM3_RS08945 and SM3_RS08925

88. 10-methyl-3-oxo-undecanoyl-ACPNADP+ oxidoreductase, EC 1.1.1.100
   10-methyl-3-oxo-undecanoyl-ACP + H+ + NADPH <=> 10-methyl-3-hydroxy-undecanoyl-ACP + NADP+  (cytosol)
   Genes: SM3_RS08940 or SM3_RS04890

89. Fatty-Acid- Coenzyme A Ligase (Tetradecanoate), EC 6.2.1.3
   ATP + CoA + tetradecanoate (n-C14:0) => AMP + Diphosphate + Tetradecanoyl-CoA (n-C14:0CoA)  (cytosol)
   Genes: SM3_RS14535

90. C160 Fatty Acid Activation, EC 6.2.1.3
   ATP + CoA + Hexadecanoate (n-C16:0) => AMP + Palmitoyl-CoA (n-C16:0CoA) + Diphosphate  (cytosol)
   Genes: SM3_RS14535

91. Fatty-Acid- Coenzyme A Ligase (Hexadecenoate)
   ATP + CoA + Hexadecenoate (n-C16:1) <=> AMP + Hexadecenoyl-CoA (n-C16:1CoA) + Diphosphate  (cytosol)
   Genes: SM3_RS14535

92. C180 Fatty Acid Activation, EC 6.2.1.3
   ATP + CoA + octadecanoate (n-C18:0) => AMP + Diphosphate + Stearoyl-CoA (n-C18:0CoA)  (cytosol)
   Genes: SM3_RS14535

93. C181 Fatty Acid Activation, EC 6.2.1.3
   ATP + CoA + octadecenoate (n-C18:1) => AMP + Octadecenoyl-CoA (n-C18:1CoA) + Diphosphate  (cytosol)
   Genes: SM3_RS14535

94. fatty-acid--CoA ligase (ANTEISO15), EC 6.2.1.3
   ATP + CoA + Fatty acid (Anteiso-C15:0) <=> fa4coa,Anteiso-C15:0 CoA Anteisopentadecanoyl-CoA + AMP + Diphosphate  (cytosol)
   Genes: SM3_RS14535

95. fatty-acid--CoA ligase (ANTEISO17), EC 6.2.1.3
   ATP + CoA + Fatty acid (Anteiso-C17:0) <=> fa12coa,Anteiso-C17:0 CoA Anteisoheptadecanoyl-CoA + AMP + Diphosphate  (cytosol)
   Genes: SM3_RS14535

96. fatty-acid--CoA ligase (ISO14), EC 6.2.1.3
   ATP + CoA + Fatty acid (Iso-C14:0) <=> AMP + fa1coa,Iso-C14:0 CoA Isotetradecanoyl-CoA + Diphosphate  (cytosol)
   Genes: SM3_RS14535

97. fatty-acid--CoA ligase (ISO15), EC 6.2.1.3
   ATP + CoA + Fatty acid (Iso-C15:0) <=> AMP + fa3coa,Iso-C15:0 CoA Isopentadecanoyl-CoA + Diphosphate  (cytosol)
   Genes: SM3_RS14535

98. fatty-acid--CoA ligase (ISO16), EC 6.2.1.3
   ATP + CoA + Fatty acid (iso-C16:0) <=> AMP + fa6coa,Iso-C16:0 CoA Isohexadecanoyl-CoA + Diphosphate  (cytosol)
   Genes: SM3_RS14535

99. fatty-acid--CoA ligase (ISO17), EC 6.2.1.3
   ATP + CoA + Fatty acid (Iso-C17:0) <=> AMP + fa11coa, Iso-C17:0 CoA Isoheptadecanoyl-CoA + Diphosphate  (cytosol)
   Genes: SM3_RS14535

100. beta-ketoacyl-ACP synthase, EC 2.3.1.41
   Acetyl-ACP + H+ + Malonyl-[acyl-carrier protein] => acyl carrier protein + Acetoacetyl-ACP + CO2  (cytosol)
   Genes: SM3_RS08945 and SM3_RS08925

101. 3-oxoacyl-[acyl-carrier-protein] reductase (n-C4:0), EC 1.1.1.100
   Acetoacetyl-ACP + H+ + NADPH <=> (3R)-3-Hydroxyacyl-[acyl-carrier protein] + NADP+  (cytosol)
   Genes: SM3_RS08940 or SM3_RS04890

Subsystem: Fatty acid synthesis